Valine, leucine, and isoleucine metabolism in Bacteroides fragilis CL03T12C07
Subsystem of AGORA2 Bacteroides fragilis CL03T12C07, a genome-scale metabolic model of Bacteroides fragilis CL03T12C07, version 2.01. It holds 28 reactions and 20 genes.

1. (2S)-alpha-Leucine 2,3-aminomutase
   L-leucine ⇌ (3R)-beta-Leucine  (cytosol)
   Genes: HMPREF1067_RS02065

2. dihydroxy-acid dehydratase (2,3-dihydroxy-3-methylbutanoate), EC 4.2.1.9
   (R)-2,3-Dihydroxy-3-methylbutanoate → 3-methyl-2-oxobutanoate + H2O  (cytosol)
   Genes: 997879.3.2626.peg

3. 3-methyl-2-oxobutanoate synthase, EC 2.3.3.13, 4.1.3.12
   3-Carboxy-3-hydroxy-4-methylpentanoate + CoA + H+ ⇌ 3-methyl-2-oxobutanoate + Acetyl-CoA + H2O  (cytosol)
   Genes: 997879.3.2214.peg

4. Valine Transaminase, EC 2.6.1.42, 2.6.1.6
   2-Oxoglutarate + L-valine ⇌ 3-methyl-2-oxobutanoate + L-glutamate  (cytosol)
   Genes: 997879.3.31_18.peg

5. Isoleucine Transaminase, EC 2.6.1.42
   2-Oxoglutarate + L-isoleucine ⇌ 3-methyl-2-oxopentanoate + L-glutamate  (cytosol)
   Genes: 997879.3.31_18.peg

6. 2-oxoisovalerate dehydrogenase (acylating; 3-methyl-2-oxopentanoate), EC 1.2.1.25
   3-methyl-2-oxopentanoate + CoA + NAD+ → 2-methylbutanoyl-CoA(4-) + CO2 + NADH  (cytosol)

7. Leucine Transaminase, EC 2.6.1.42, 2.6.1.6, 2.6.1.67
   2-Oxoglutarate + L-leucine ⇌ 4-methyl-2-oxopentanoate + L-glutamate  (cytosol)
   Genes: 997879.3.31_18.peg

8. 2-oxoisovalerate dehydrogenase (acylating; 4-methyl-2-oxopentaoate), EC 1.2.1.25
   4-methyl-2-oxopentanoate + CoA + NAD+ ⇌ CO2 + Isovaleryl-CoA + NADH  (cytosol)

9. citramalate synthase
   Acetyl-CoA + H2O + Pyruvate → (R)-2-Methylmalate + CoA + H+  (cytosol)
   Genes: 997879.3.2211.peg

10. (2R,3S)-3-methylmalate:NAD+ oxidoreductase
   D-erythro-3-Methylmalate + NAD+ → 2-Oxobutanoate + CO2 + NADH  (cytosol)
   Genes: 997879.3.2210.peg

11. (S)-2-Aceto-2-hydroxybutanoate pyruvate-lyase (carboxylating), EC 2.2.1.6
   2-Oxobutanoate + Hydroxy ethyl Thiamin diphosphate ⇌ (S)-2-Aceto-2-hydroxybutanoate + Thiamine diphosphate  (cytosol)
   Genes: 997879.3.2624_7.peg or 997879.3.2625_6.peg

12. (S)-2-Aceto-2-hydroxybutanoate isomerase, EC 1.1.1.86, 5.4.99.3
   (S)-2-Aceto-2-hydroxybutanoate ⇌ (R)-3-Hydroxy-3-methyl-2-oxopentanoate  (cytosol)
   Genes: (HMPREF1067_RS09110 or WP_005790693.1) or (HMPREF1067_RS09110 or WP_005790693.1)

13. (R)-2,3-Dihydroxy-3-methylpentanoate:NADP+ oxidoreductase, EC 1.1.1.86
   (R)-2,3-Dihydroxy-3-methylpentanoate + NADP+ ⇌ (R)-3-Hydroxy-3-methyl-2-oxopentanoate + H+ + NADPH  (cytosol)
   Genes: (HMPREF1067_RS09110 or WP_005790693.1) or (HMPREF1067_RS09110 or WP_005790693.1)

14. ketol-acid reductoisomerase (2-Acetolactate), EC 1.1.1.86
   (S)-2-Aceto-2-hydroxybutanoate + H+ + NADPH ⇌ (R)-2,3-Dihydroxy-3-methylpentanoate + NADP+  (cytosol)
   Genes: 997879.3.2621.peg

15. Dihydroxy-acid dehydratase (2,3-dihydroxy-3-methylpentanoate), EC 4.2.1.9
   (R)-2,3-Dihydroxy-3-methylpentanoate → 3-methyl-2-oxopentanoate + H2O  (cytosol)
   Genes: 997879.3.2626.peg

16. pyruvatethiamin diphosphate acetaldehydetransferase, EC 2.2.1.6
   H+ + Pyruvate + Thiamine diphosphate → CO2 + Hydroxy ethyl Thiamin diphosphate  (cytosol)
   Genes: (WP_032496973.1 or HMPREF1067_RS09095) and HMPREF1067_RS09090

17. 2-Acetolactate pyruvate-lyase (carboxylating), EC 2.2.1.6
   (S)-2-Acetolactate + Thiamine diphosphate ⇌ Hydroxy ethyl Thiamin diphosphate + Pyruvate  (cytosol)
   Genes: 997879.3.2624_7.peg or 997879.3.2625_6.peg

18. 3-isopropylmalate dehydrogenase (EC 1.1.1.85)
   3-Carboxy-2-hydroxy-4-methylpentanoate + NAD+ ⇌ 3-Carboxy-4-methyl-2-oxopentanoate + H+ + NADH  (cytosol)
   Genes: 997879.3.2210.peg

19. 2-Oxo-4-methyl-3-carboxypentanoate decarboxylation, EC 1.1.1.85
   3-Carboxy-4-methyl-2-oxopentanoate + H+ → 4-methyl-2-oxopentanoate + CO2  (cytosol)

20. 3-isopropylmalate dehydratase, EC 4.2.1.33
   3-Carboxy-2-hydroxy-4-methylpentanoate ⇌ 2-Isopropylmaleate + H2O  (cytosol)
   Genes: 997879.3.2212_16.peg or 997879.3.2213_15.peg

21. 2-isopropylmalate hydratase, EC 4.2.1.33
   2-Isopropylmaleate + H2O ⇌ 3-Carboxy-3-hydroxy-4-methylpentanoate  (cytosol)
   Genes: 997879.3.2212_16.peg or 997879.3.2213_15.peg

22. ketol-acid reductoisomerase (2,3-dihydroxy-3-methylbutanoate), EC 1.1.1.86
   (R)-2,3-Dihydroxy-3-methylbutanoate + NADP+ ⇌ (S)-2-Acetolactate + H+ + NADPH  (cytosol)
   Genes: 997879.3.2621.peg

23. (S)-2-Acetolactate isomerase, EC 5.4.99.3, 1.1.1.86
   (S)-2-Acetolactate ⇌ 2-Oxo-3-hydroxyisovalerate  (cytosol)
   Genes: 997879.3.2621.peg

24. ketol-acid reductoisomerase (2,3-dihydroxy-3-methylbutanoate), EC 1.1.1.86
   (R)-2,3-Dihydroxy-3-methylbutanoate + NADP+ ⇌ 2-Oxo-3-hydroxyisovalerate + H+ + NADPH  (cytosol)
   Genes: 997879.3.2621.peg

25. Leucine oxidation by gut bacteria
   2 H2O + 3 L-leucine → CO2 + 2 Isocaproate + Isovalerate, 3-Methylbutanoate + 3 Ammonium  (cytosol)

26. Methylmalonyl Coenzyme A Decarboxylase, EC 4.1.1.9
   H+ + (S)-methylmalonyl-CoA(5-) → CO2 + Propanoyl-CoA  (cytosol)
   Genes: (HMPREF1067_RS00905 or HMPREF1067_RS11570) or HMPREF1067_RS11585

27. L-Valine carboxy-lyase
   H+ + L-valine ⇌ CO2 + Isobutylamine  (cytosol)
   Genes: HMPREF1067_RS17760

28. Valine oxidation by gut bacteria
   4 H2O + 5 L-valine → CO2 + H+ + 6 Isobutyrate, 2-Methylpropanoate + 5 Ammonium  (cytosol)

Genes: HMPREF1067_RS09110, WP_005790693.1, 997879.3.2214.peg, 997879.3.2624_7.peg, 997879.3.2625_6.peg, WP_032496973.1, HMPREF1067_RS09095, HMPREF1067_RS09090, 997879.3.2621.peg, HMPREF1067_RS02065, 997879.3.2211.peg, 997879.3.2626.peg, 997879.3.31_18.peg, 997879.3.2210.peg, 997879.3.2212_16.peg, 997879.3.2213_15.peg, HMPREF1067_RS00905, HMPREF1067_RS11570, HMPREF1067_RS11585, HMPREF1067_RS17760